One subsystem of NT5013 (franciscozorrilla/melanie_screen_GEMs), a genome-scale metabolic model of an organism or community that the file does not name: 6 reactions and 1 gene.
The model file names no subsystems; reactions are grouped by the subsystem or pathway that their identifiers have in BiGG, VMH, KEGG or MetaCyc, so a group may be only a fragment of its pathway.

- Nicotinate + 0.5 O2 → 6-Hydroxynicotinate in the cytosol. Nicotinic acid 6 Hydroxylase, no gene assigned.
- 2 H+ + NADH + O2 + 6-Hydroxynicotinate → CO2 + H2O + NAD+ + 2,5-Dihydroxypyridine in the cytosol. 6 hydroxynicotinic acid monooxygenase (EC 1.14.13.114), no gene assigned.
- O2 + 2,5-Dihydroxypyridine → H+ + N-Formyl maleamic acid in the cytosol. 2 5 dihydroxypyridine dioxygenase (EC 1.13.11.9), no gene assigned.
- H2O + N-Formyl maleamic acid → Formate + H+ + Maleamate in the cytosol. N Formyl maleate deformylase (EC 3.5.1.106), no gene assigned.
- H2O + Maleamate → Ammonium + Maleate in the cytosol. Pyrazinamidase (EC 3.5.1.107), encoded by NZ_CABKNR010000016_1_20.
- Maleate ⇌ Fumarate in the cytosol. Maleate cis trans isomerase (EC 5.2.1.1), no gene assigned.

Subsystem: Aromatic Compounds Degradation, Nicotinic acid pathway